Cyanoamino acid metabolism in Staphylococcus pseudintermedius
Subsystem of 283734.2283 (emmamglass/PATHGENN), a genome-scale metabolic model of Staphylococcus pseudintermedius. It holds 3 reactions and 3 genes.
The model file names no subsystems; reactions are grouped by the subsystem or pathway that their identifiers have in BiGG, VMH, KEGG or MetaCyc, so a group may be only a fragment of its pathway.
The model names genes by KEGG entries, such as mfol:DXT68_14260. These are probably homologs, not this organism's own genes.

reaction | equation | compartment | EC | gene rule | PMID
rxn15343_c: (R)-Prunasin beta-D-glucohydrolase | H2O + (R)-Prunasin ⇌ Mandelonitrile + ALPHA-D-GLUCOSE | cytosol | 3.2.1.118 | mfol:DXT68_14260 | -
rxn15387_c: amygdalin beta-glucosidase | (R)-Prunasin + ALPHA-D-GLUCOSE ⇌ (R)-Amygdalin + H2O | cytosol | 3.2.1.117 | mfol:DXT68_14260 | -
rxn33524_c: Formamidase | Formamide + H2O → NH3 + Formate | cytosol | 3.5.1.49 | sdt:SPSE_1884 or vhl:BME96_15440 | -

Genes: mfol:DXT68_14260, sdt:SPSE_1884, vhl:BME96_15440